Ubiquinone Metabolism in Mycobacterium tuberculosis H37Rv
Subsystem of M. tuberculosis iNJ661 (Braden-Griebel/mycogeneexplorer), a genome-scale metabolic model of Mycobacterium tuberculosis H37Rv. It holds 18 reactions and 21 genes.

- chorismate => Isochorismate in the cytosol. Isochorismate Synthase, encoded by entC [Rv3215].
- 2-Oxoglutarate + H+ + Thiamine diphosphate => CO2 + Succinate semialdehyde-thiamin diphosphate anion in the cytosol. _2-oxoglutarate decarboxylase (EC 4.1.1.71), encoded by menD [Rv0555].
- Nicotinamide adenine dinucleotide + phthiocol (reduced) <=> H+ + Nicotinamide adenine dinucleotide - reduced + phthiocol (oxidized) in the cytosol. phthiocol reductase (NAD), no gene assigned.
- Nicotinamide adenine dinucleotide phosphate + phthiocol (reduced) <=> H+ + Nicotinamide adenine dinucleotide phosphate - reduced + phthiocol (oxidized) in the cytosol. phthiocol reductase (NAD), no gene assigned.
- 2 O2 + phthiocol (reduced) => 2 H+ + 2 Superoxide anion + phthiocol (oxidized) in the cytosol. phthiocol oxygenase, no gene assigned.
- 2-Succinyl-6-hydroxy-2,4-cyclohexadiene-1-carboxylate => H2O + o-Succinylbenzoate in the cytosol. O-succinylbenzoate-CoA synthase (EC 4.2.1.113), encoded by menC [Rv0553].
- ATP + Coenzyme A + o-Succinylbenzoate => AMP + Diphosphate + O-Succinylbenzoyl-CoA in the cytosol. o-succinylbenzoate-CoA ligase (EC 6.2.1.26), encoded by menE [Rv0542c].
- O-Succinylbenzoyl-CoA => Coenzyme A + 1,4-Dihydroxy-2-naphthoate in the cytosol. naphthoate synthase (EC 4.1.3.36), encoded by menB [Rv0548c].
- 1,4-Dihydroxy-2-naphthoate + all-trans-Octaprenyl diphosphate => 2-Demethylmenaquinone 8 + CO2 + H+ + Diphosphate in the cytosol. _1,4-dihydroxy-2-naphthoate octaprenyltransferase, encoded by menA [Rv0534c].
- 2-Demethylmenaquinone 8 + S-Adenosyl-L-methionine + H+ => S-Adenosyl-L-homocysteine + Menaquinol 8 in the cytosol. S-adenosylmethione:2-demthylmenaquinone methyltransferase (menaquinone 8), encoded by menH [Rv0558].
- 2-Demethylmenaquinone 8 + S-Adenosyl-L-methionine => S-Adenosyl-L-homocysteine + H+ + Menaquinone 8 in the cytosol. S-adenosylmethione:2-demethylmenaquinone methyltransferase, no gene assigned.
- H+ + Menaquinone 8 + Nicotinamide adenine dinucleotide - reduced => Menaquinol 8 + Nicotinamide adenine dinucleotide in the cytosol. NADH dehydrogenase (menaquinone-8 & 0 protons) (EC 1.6.5.3), encoded by nuoN [Rv3158] and nuoE [Rv3149] and nuoA [Rv3145] and nuoL [Rv3156] and nuoJ [Rv3154] and nuoH [Rv3152] and nuoI [Rv3153] and nuoF [Rv3150] and Rv0082 and nuoD [Rv3148] and nuoB [Rv3146] and nuoM [Rv3157] and nuoC [Rv3147] and nuoK [Rv3155].
- 2-Demethylmenaquinone 8 + H+ + Nicotinamide adenine dinucleotide - reduced => 2-Demethylmenaquinol 8 + Nicotinamide adenine dinucleotide in the cytosol. NADH dehydrogenase (demethylmenaquinone-8 & 0 protons) (EC 1.6.5.3), encoded by nuoN [Rv3158] and nuoE [Rv3149] and nuoA [Rv3145] and nuoL [Rv3156] and nuoJ [Rv3154] and nuoH [Rv3152] and nuoI [Rv3153] and nuoF [Rv3150] and Rv0082 and nuoD [Rv3148] and nuoB [Rv3146] and nuoM [Rv3157] and nuoC [Rv3147] and nuoK [Rv3155].
- 1,4-Dihydroxy-2-naphthoate + all-trans-Octaprenyl diphosphate => 2-Demethylmenaquinone 6 + CO2 + H+ + Diphosphate in the cytosol. _1,4-dihydroxy-2-naphthoate octaprenyltransferase, encoded by menA [Rv0534c].
- 2-Demethylmenaquinone 6 + S-Adenosyl-L-methionine => S-Adenosyl-L-homocysteine + H+ + Menaquinone 6 in the cytosol. S-adenosylmethione, no gene assigned.
- 1,4-Dihydroxy-2-naphthoate + 3 H+ + 2 Nicotinamide adenine dinucleotide phosphate - reduced => 2 H2O + menadione + 2 Nicotinamide adenine dinucleotide phosphate in the cytosol. menadione synthase, no gene assigned.
- H+ + menadione + Nicotinamide adenine dinucleotide phosphate - reduced + O2 => H2O + Nicotinamide adenine dinucleotide phosphate + phthiocol (oxidized) in the cytosol. phthiocol synthesis, no gene assigned.
- 1,4-Dihydroxy-2-naphthoate + 3 H+ + 2 Nicotinamide adenine dinucleotide - reduced => 2 H2O + menadione + 2 Nicotinamide adenine dinucleotide in the cytosol. menadione synthase, no gene assigned.

Genes: menH, menA, entC, nuoN, nuoE, nuoA, nuoL, nuoJ, nuoH, nuoI, nuoF, Rv0082, nuoD, nuoB, nuoM, nuoC, nuoK, menB, menD, menE, menC